Amino sugar and nucleotide sugar metabolism - Jeotgalibaca sp. MA1X17-3
KEGG pathway jem00520
Organism: Jeotgalibaca sp. MA1X17-3 (Prokaryotes > Bacteria > Bacilli > Jeotgalibaca)
Derived from the reference map by orthology, which does not show that the pathway is active here.
Class: Metabolism > Glycan biosynthesis and metabolism

[UDP-MurNAc biosynthesis, Fru-6P => UDP-MurNAc (module M00995, complete in this genome)]
1. D-Fructose 6-phosphate => D-Glucosamine 6-phosphate. L-Glutamine + D-Fructose 6-phosphate <=> L-Glutamate + D-Glucosamine 6-phosphate (R00768, EC 2.6.1.16). Catalysed by glutamine---fructose-6-phosphate transaminase (isomerizing): glmS (LZ578_00380).
2. D-Glucosamine 6-phosphate <=> alpha-D-Glucosamine 1-phosphate. alpha-D-Glucosamine 1-phosphate <=> D-Glucosamine 6-phosphate (R02060, EC 5.4.2.10). Catalysed by phosphoglucosamine mutase: glmM (LZ578_00500).
3. alpha-D-Glucosamine 1-phosphate => N-Acetyl-alpha-D-glucosamine 1-phosphate. Acetyl-CoA + alpha-D-Glucosamine 1-phosphate <=> CoA + N-Acetyl-alpha-D-glucosamine 1-phosphate (R05332, EC 2.3.1.157). Catalysed by bifunctional UDP-N-acetylglucosamine pyrophosphorylase / glucosamine-1-phosphate N-acetyltransferase: glmU (LZ578_03455).
4. N-Acetyl-alpha-D-glucosamine 1-phosphate => UDP-N-acetyl-alpha-D-glucosamine. UTP + N-Acetyl-alpha-D-glucosamine 1-phosphate <=> Diphosphate + UDP-N-acetyl-alpha-D-glucosamine (R00416, EC 2.7.7.23). Catalysed by bifunctional UDP-N-acetylglucosamine pyrophosphorylase / glucosamine-1-phosphate N-acetyltransferase: glmU.
5. UDP-N-acetyl-alpha-D-glucosamine => UDP-N-acetyl-3-(1-carboxyvinyl)-D-glucosamine. Phosphoenolpyruvate + UDP-N-acetyl-alpha-D-glucosamine <=> UDP-N-acetyl-3-(1-carboxyvinyl)-D-glucosamine + Orthophosphate (R00660, EC 2.5.1.7). Catalysed by UDP-N-acetylglucosamine 1-carboxyvinyltransferase: LZ578_01880, murA (LZ578_05515).
6. UDP-N-acetyl-3-(1-carboxyvinyl)-D-glucosamine => UDP-N-acetylmuramate. UDP-N-acetylmuramate + NAD+ <=> UDP-N-acetyl-3-(1-carboxyvinyl)-D-glucosamine + NADH + H+ (R03191, EC 1.3.1.98). Catalysed by UDP-N-acetylmuramate dehydrogenase: murB (LZ578_04795). Alternatively: UDP-N-acetylmuramate + NADP+ <=> UDP-N-acetyl-3-(1-carboxyvinyl)-D-glucosamine + NADPH + H+ (R03192, EC 1.3.1.98). Catalysed by UDP-N-acetylmuramate dehydrogenase: murB.

[UDP-Glc biosynthesis, Glc => UDP-Glc (module M00549, complete in this genome)]
1. alpha-D-Glucose => alpha-D-Glucose 6-phosphate. ATP + alpha-D-Glucose <=> ADP + alpha-D-Glucose 6-phosphate (R01786, EC 2.7.1.2). Catalysed by glucokinase: LZ578_07655.
2. alpha-D-Glucose 6-phosphate <=> D-Glucose 1-phosphate. D-Glucose 1-phosphate <=> alpha-D-Glucose 6-phosphate (R00959, EC 5.4.2.2). Catalysed by phosphoglucomutase: LZ578_10995.
3. D-Glucose 1-phosphate <=> UDP-glucose. UTP + D-Glucose 1-phosphate <=> Diphosphate + UDP-glucose (R00289, EC 2.7.7.9). Catalysed by UTP--glucose-1-phosphate uridylyltransferase: galU (LZ578_09755), galU (LZ578_11040).

[UDP-Gal biosynthesis, Gal => UDP-Gal (module M00554, complete in this genome)]
1. alpha-D-Galactose => alpha-D-Galactose 1-phosphate. ATP + alpha-D-Galactose <=> ADP + alpha-D-Galactose 1-phosphate (R01092, EC 2.7.1.6). Catalysed by galactokinase: LZ578_00295.
2. alpha-D-Galactose 1-phosphate <=> UDP-alpha-D-galactose. UDP-glucose + alpha-D-Galactose 1-phosphate <=> D-Glucose 1-phosphate + UDP-alpha-D-galactose (R00955, EC 2.7.7.12). Catalysed by UDPglucose--hexose-1-phosphate uridylyltransferase: galT (LZ578_00300), LZ578_11305.

[Further reactions]
- UDP-glucose => UDP-glucuronate. UDP-glucose + H2O + 2 NAD+ <=> UDP-glucuronate + 2 NADH + 2 H+ (R00286, EC 1.1.1.22). Catalysed by UDPglucose 6-dehydrogenase: LZ578_09750.
- D-Fructose 6-phosphate <=> D-Mannose 6-phosphate. D-Mannose 6-phosphate <=> D-Fructose 6-phosphate (R00772, EC 5.3.1.8). Catalysed by mannose-6-phosphate isomerase: manA (LZ578_04260).
- UDP-glucose <=> UDP-alpha-D-galactose (R00291, EC 5.1.3.2). Catalysed by UDP-glucose 4-epimerase: galE (LZ578_09760).
- D-Glucosamine 6-phosphate => D-Fructose 6-phosphate. D-Glucosamine 6-phosphate + H2O <=> D-Fructose 6-phosphate + Ammonia (R00765, EC 3.5.99.6). Catalysed by glucosamine-6-phosphate deaminase: nagB (LZ578_00815).
- N-Acetyl-D-glucosamine 6-phosphate => D-Glucosamine 6-phosphate. N-Acetyl-D-glucosamine 6-phosphate + H2O <=> D-Glucosamine 6-phosphate + Acetate (R02059, EC 3.5.1.25). Catalysed by N-acetylglucosamine-6-phosphate deacetylase: nagA (LZ578_10265).
- N-Acetyl-D-glucosamine => N-Acetyl-D-glucosamine 6-phosphate. Protein N(pi)-phospho-L-histidine + N-Acetyl-D-glucosamine <=> Protein histidine + N-Acetyl-D-glucosamine 6-phosphate (R05199, EC 2.7.1.193). Catalysed by sugar PTS system EIIA component: LZ578_05380.
- N-Acetylmuramic acid 6-phosphate <=> N-Acetyl-D-glucosamine 6-phosphate. (R)-Lactate + N-Acetyl-D-glucosamine 6-phosphate <=> N-Acetylmuramic acid 6-phosphate + H2O (R08555, EC 4.2.1.126). Catalysed by N-acetylmuramic acid 6-phosphate etherase: murQ (LZ578_06480).
- N-Acetylmuramate => N-Acetylmuramic acid 6-phosphate. N-Acetylmuramate + Protein N(pi)-phospho-L-histidine <=> N-Acetylmuramic acid 6-phosphate + Protein histidine (R08559, EC 2.7.1.192). Catalysed by sugar PTS system EIIA component: LZ578_05380.
- alpha-D-Glucose 6-phosphate <=> beta-D-Fructose 6-phosphate (R02740, EC 5.3.1.9). Catalysed by glucose-6-phosphate isomerase: LZ578_06085.
- alpha-D-Glucose 6-phosphate <=> D-Fructose 6-phosphate (R13199, EC 5.3.1.9). Catalysed by glucose-6-phosphate isomerase: LZ578_06085.
- D-Glucose 1-phosphate <=> ADP-glucose. ATP + D-Glucose 1-phosphate <=> Diphosphate + ADP-glucose (R00948, EC 2.7.7.27). Catalysed by glucose-1-phosphate adenylyltransferase: LZ578_05340.
- D-Mannose => D-Mannose 6-phosphate. Protein N(pi)-phospho-L-histidine + D-Mannose <=> Protein histidine + D-Mannose 6-phosphate (R02630, EC 2.7.1.191). Catalysed by mannose PTS system EIIA component: LZ578_04145; mannose PTS system EIIC component: LZ578_04735; mannose PTS system EIID component: LZ578_04740.
- D-Fructose => D-Fructose 6-phosphate. ATP + D-Fructose <=> ADP + D-Fructose 6-phosphate (R00760, EC 2.7.1.4). Catalysed by fructokinase: LZ578_02935.
- D-Glucose => alpha-D-Glucose 6-phosphate. Protein N(pi)-phospho-L-histidine + D-Glucose <=> Protein histidine + alpha-D-Glucose 6-phosphate (R02738, EC 2.7.1.199). Catalysed by sugar PTS system EIIA component: LZ578_05380; maltose/glucose PTS system EIICB component: LZ578_05945; glucose PTS system EIICBA or EIICB component: LZ578_04215.

[Modules complete in this genome]
- UDP-Glc biosynthesis, Glc => UDP-Glc (M00549)
- UDP-Gal biosynthesis, Gal => UDP-Gal (M00554)
- UDP-GlcNAc biosynthesis, prokaryotes, Fru-6P => UDP-GlcNAc (M00909)
- UDP-MurNAc biosynthesis, Fru-6P => UDP-MurNAc (M00995)
